ROS detoxification in Acinetobacter baumannii AB TG2030
Subsystem of AGORA2 Acinetobacter baumannii AB TG2030, a genome-scale metabolic model of Acinetobacter baumannii AB TG2030, version 2.01. It holds 3 reactions and 7 genes.

- 2 proton + 2 superoxide → Hydrogen peroxide + O2 in the cytosol. Superoxide Dismutase (EC 1.15.1.1), encoded by B776_RS0117025 or B776_RS0113025. KEGG R00275; MetaNetX MNXR104498.
- Hydrogen peroxide + Reduced thioredoxin → 2 Water + Oxidized thioredoxin in the cytosol. hydrogen peroxide reductase (thioredoxin) (EC 1.11.1.7), encoded by B776_RS0102155 or B776_RS0107415. MetaNetX MNXR84323.
- 2 Hydrogen peroxide → 2 Water + O2 in the cytosol. Hydrogen-Peroxide:Hydrogen-Peroxide Oxidoreductase Ec:1.11.1.6, encoded by B776_RS0107115 or B776_RS0104980 or B776_RS0115205. MetaNetX MNXR1045.